Pathway: Integrated stress response (ISR) signaling pathway - Buchnera aphidicola JF99 (Acyrthosiphon pisum)
KEGG pathway bajc04156
Organism: Buchnera aphidicola JF99 (Acyrthosiphon pisum) (Prokaryotes > Bacteria > Enterobacteria > Buchnera)
Derived from the reference map by orthology, which does not show that the pathway is active here.
Class: Cellular Processes > Cell growth and death

[Genes]
* dnaK (CWS_00800): molecular chaperone DnaK [K04043]
* groEL (CWS_00095): chaperonin GroEL [K04077; EC 5.6.1.7]
* CWS_02515: heat shock protein 90 [K04079]
